Nucleotide interconversion in Escherichia coli KTE20
Subsystem of AGORA2 Escherichia coli KTE20, a genome-scale metabolic model of Escherichia coli KTE20, version 2.01. It holds 85 reactions and 74 genes.

1. 2,3-Cyclic UMP 3-nucleotidohydrolase, EC 3.1.4.16
   2,3-cyclic UMP(1-) + H2O -> 3-UMP(2-) + H+  (cytosol)
   Genes: WE7_RS08525

2. 2,3-Cyclic CMP 3-nucleotidohydrolase, EC 3.1.4.16
   2,3-Cyclic CMP + H2O -> 3-cmp + H+  (cytosol)
   Genes: WE7_RS08525

3. 2,3-Cyclic AMP 3-nucleotidohydrolase, EC 3.1.4.16
   2,3-Cyclic AMP + H2O -> 3-AMP(2-) + H+  (cytosol)
   Genes: WE7_RS08525

4. 2,3-Cyclic GMP 3-nucleotidohydrolase, EC 3.1.4.16
   2,3-Cyclic GMP + H2O -> 3-GMP + H+  (cytosol)
   Genes: WE7_RS08525

5. Adenylate Kinase, EC 2.7.4.3
   AMP + ATP <-> 2 ADP  (cytosol)
   Genes: 1169339.3.709_17.peg

6. adenylate kinase (Inorganic triphosphate), EC 2.7.4.3
   AMP + triphosphate(5-) <-> ADP + Diphosphate  (cytosol)
   Genes: WE7_RS22855 or WP_001220233.1

7. Adentylate Kinase (GTP), EC 2.7.4.10, 2.7.4.4
   AMP + GTP <-> ADP + GDP  (cytosol)
   Genes: 1169339.3.709_17.peg

8. Adenylate Cyclase, EC 4.6.1.1
   ATP -> 3,5-cyclic AMP(1-) + Diphosphate  (cytosol)
   Genes: (WE7_RS11125 or WP_000281696.1 or WE7_RS15155) or (WP_000281696.1 or WE7_RS15155 or WE7_RS11125)

9. 3, 5-Cyclic-Nucleotide Phosphodiesterase, EC 3.1.4.17, 3.1.4.53
   3,5-cyclic AMP(1-) + H2O -> AMP + H+  (cytosol)
   Genes: WE7_RS15250

10. ADPribose Diphosphatase, EC 3.6.1.13
   ADPribose + H2O -> AMP + 2 H+ + alpha-D-Ribose 5-phosphate  (cytosol)
   Genes: WE7_RS15240 or WP_000917117.1

11. AMP nucleosidase, EC 3.2.2.4
   AMP + H2O -> Adenine + alpha-D-Ribose 5-phosphate  (cytosol)
   Genes: WP_001060231.1 or WE7_RS21145

12. adenine deaminase, EC 3.5.4.2
   Adenine + H2O + H+ -> Hypoxanthine + Ammonium  (cytosol)
   Genes: WE7_RS11780 or WP_001065714.1

13. hypoxanthine dehydrogenase, EC 1.17.1.4
   H2O + Hypoxanthine + NAD+ -> H+ + NADH + Xanthine  (cytosol)
   Genes: WE7_RS23795 or WE7_RS16650 or WE7_RS16645 or WE7_RS16640

14. Purine-Nucleoside Phosphorylase (Xanthosine), EC 2.4.2.-, 2.4.2.1
   phosphate + xanthosine <-> alpha-D-Ribose 1-phosphate + Xanthine  (cytosol)
   Genes: WE7_RS25435 or WE7_RS19045 or (WP_000224879.1 or WP_001520976.1)

15. Purine-Nucleoside Phosphorylase (Adenosine), EC 2.4.2.1
   Adenosine + phosphate <-> Adenine + alpha-D-Ribose 1-phosphate  (cytosol)
   Genes: WE7_RS25435 or WE7_RS19045 or (WP_000224879.1 or WP_001520976.1)

16. Ap4A hydrolase, EC 3.6.1.41
   P(1),P(4)-bis(5-adenosyl) tetraphosphate(4-) + H2O -> 2 ADP + 2 H+  (cytosol)
   Genes: WE7_RS25095

17. 3, 5-Bisphosphate Nucleotidase, EC 3.1.3.7, 3.1.3.97
   H2O + adenosine 3,5-bismonophosphate(4-) -> AMP + phosphate  (cytosol)
   Genes: WE7_RS08520

18. 3,5-Cyclic-nucleotide 5-nucleotidohydrolase
   3,5-Cyclic nucleotide + H2O <-> Nucleoside 5-phosphate  (cytosol)
   Genes: WE7_RS15250

19. ATPcytidine 5-Phosphotransferase, EC 2.7.1.213, 2.7.1.48
   ATP + Cytidine -> ADP + CMP + H+  (cytosol)
   Genes: WE7_RS20630 or WP_001295424.1 or (WP_001521180.1 or WE7_RS17035)

20. cytidine kinase (GTP), EC 2.7.1.213, 2.7.1.48
   Cytidine + GTP -> CMP + GDP + H+  (cytosol)
   Genes: WE7_RS20630 or WP_001295424.1 or (WE7_RS17035 or WP_001521180.1)

21. Cytidylate Kinase (CMP), EC 2.7.4.14, 2.7.4.25
   ATP + CMP <-> ADP + CDP  (cytosol)
   Genes: WP_001522762.1 or WE7_RS06120

22. adenylate kinase (CTP)
   AMP + CTP <-> ADP + CDP  (cytosol)
   Genes: 1169339.3.709_17.peg

23. Nucleoside-Diphosphate Kinase (ATP:CDP), EC 2.7.4.6
   ATP + CDP <-> ADP + CTP  (cytosol)
   Genes: WE7_RS18425 or WP_000963837.1

24. dCTP deaminase, EC 3.5.4.13
   CTP + H2O + H+ -> Ammonium + UTP  (cytosol)
   Genes: WP_001234777.1 or WE7_RS20635

25. CTP Synthase (NH3), EC 6.3.4.2
   ATP + Ammonium + UTP -> ADP + CTP + 2 H+ + phosphate  (cytosol)
   Genes: WE7_RS17170 or (WE7_RS14605 or WP_000207680.1)

26. ribonucleoside-triphosphate reductase (CTP), EC 1.17.4.2
   CTP + Reduced thioredoxin -> dCTP + H2O + Oxidized thioredoxin  (cytosol)
   Genes: WE7_RS08400

27. adenylate kinase (dCTP)
   AMP + dCTP <-> ADP + dCDP  (cytosol)
   Genes: 1169339.3.709_17.peg

28. Cytidylate Kinase (dCMP), EC 2.7.4.13, 2.7.4.14, 2.7.4.25
   ATP + dCMP <-> ADP + dCDP  (cytosol)
   Genes: WE7_RS06120 or WP_001522762.1

29. Nucleoside-Diphosphate Kinase (ATP:dCDP), EC 2.7.4.6
   ATP + dCDP <-> ADP + dCTP  (cytosol)
   Genes: WE7_RS18425 or WP_000963837.1

30. dCTP deaminase, EC 3.5.4.13
   dCTP + H2O + H+ -> dUTP + Ammonium  (cytosol)
   Genes: WE7_RS20635 or WP_001234777.1

31. adenylate kinase (dUTP)
   AMP + dUTP <-> ADP + dUDP  (cytosol)
   Genes: 1169339.3.709_17.peg

32. Nucleoside-Diphosphate Kinase (ATP:dUDP), EC 2.7.4.6
   ATP + dUDP <-> ADP + dUTP  (cytosol)
   Genes: WE7_RS18425 or WP_000963837.1

33. ATP:dUMP Phosphotransferase, EC 3.2.1.18
   ATP + dUMP <-> ADP + dUDP  (cytosol)
   Genes: WE7_RS09360 or WP_001521613.1 or WE7_RS12230

34. UTPcytidine 5-phosphotransferase, EC 2.7.1.48
   Cytidine + UTP -> CMP + H+ + UDP  (cytosol)
   Genes: WE7_RS20630 or WP_001295424.1 or (WE7_RS17035 or WP_001521180.1)

35. Nucleoside-Diphosphate Kinase (ATP:UDP), EC 2.7.4.6
   ATP + UDP <-> ADP + UTP  (cytosol)
   Genes: 1169339.3.3386_16.peg

36. ribonucleoside-triphosphate reductase (UTP), EC 1.17.4.2
   Reduced thioredoxin + UTP -> dUTP + H2O + Oxidized thioredoxin  (cytosol)
   Genes: WE7_RS08400

37. Uridine triphosphate:AMP phosphotransferase, EC 2.7.4.10
   AMP + UTP <-> ADP + UDP  (cytosol)
   Genes: 1169339.3.709_17.peg

38. Ribonucleoside-Diphosphate Reductase (CDP), EC 1.17.4.1
   CDP + Reduced thioredoxin -> dCDP + H2O + Oxidized thioredoxin  (cytosol)
   Genes: WE7_RS19810 or (WE7_RS17735 and WE7_RS17745 and WE7_RS17740) or WE7_RS19815

39. Deoxyguanylate Kinase (dGMP:ATP), EC 2.7.4.12, 2.7.4.13, 2.7.4.8
   ATP + dGMP <-> ADP + dGDP  (cytosol)
   Genes: (WE7_RS09360 or WE7_RS12230 or WP_001521613.1) or (WP_001521613.1 or WE7_RS12230 or WE7_RS09360)

40. adenylate kinase (dGTP)
   AMP + dGTP <-> ADP + dGDP  (cytosol)
   Genes: 1169339.3.709_17.peg

41. Nucleoside-Diphosphate Kinase (ATP:dGDP), EC 2.7.4.6
   ATP + dGDP <-> ADP + dGTP  (cytosol)
   Genes: WE7_RS18425 or WP_000963837.1

42. Deoxyuridine Kinase (ATP:Deoxyuridine), EC 2.7.1.145, 2.7.1.21
   ATP + Deoxyuridine -> ADP + dUMP + H+  (cytosol)
   Genes: (WP_000068076.1 or WE7_RS04615) or WP_001173673.1

43. Thymidylate Synthase, EC 2.1.1.45
   dUMP + 5,10-Methylenetetrahydrofolate -> 7,8-Dihydrofolate + dTMP  (cytosol)
   Genes: 1169339.3.3711_20.peg

44. DTMP Kinase, EC 2.7.4.12, 2.7.4.13, 2.7.4.9
   ATP + dTMP -> ADP + dTDP  (cytosol)
   Genes: WE7_RS05235 or WP_001257007.1

45. adenylate kinase (dTTP)
   AMP + dTTP <-> ADP + dTDP  (cytosol)
   Genes: 1169339.3.709_17.peg

46. Nucleoside-Diphosphate Kinase (ATP:dTDP), EC 2.7.4.6
   ATP + dTDP <-> ADP + dTTP  (cytosol)
   Genes: WE7_RS18425 or WP_000963837.1

47. Deoxyuridine Phosphorylase, EC 2.4.2.1, 2.4.2.2, 2.4.2.3, 2.4.2.4
   Deoxyuridine + phosphate <-> 2-Deoxy-D-ribose 1-phosphate + uracil  (cytosol)
   Genes: WE7_RS25435 or (WP_000224879.1 or WP_001520976.1)

48. guanosine-5-triphosphate,3-diphosphate diphosphatase, EC 3.6.1.40
   Guanosine 3-diphosphate 5-triphosphate + H2O -> H+ + phosphate + Guanosine 3,5-bis(diphosphate)  (cytosol)
   Genes: WE7_RS11250 or WP_001521749.1

49. guanosine-3,5-bis(diphosphate) 3-diphosphatase, EC 3.1.7.2
   H2O + Guanosine 3,5-bis(diphosphate) -> GDP + Diphosphate  (cytosol)
   Genes: WE7_RS17150 or WE7_RS12220

50. Inosine hydrolase, EC 3.2.2.8
   H2O + Inosine -> Hypoxanthine + D-ribose  (cytosol)
   Genes: WE7_RS25210 or WE7_RS20175

51. Nucleoside-Diphosphate Kinase (ATP:GDP), EC 2.7.4.6
   ATP + GDP <-> ADP + GTP  (cytosol)
   Genes: WE7_RS18425 or WP_000963837.1

52. Nucleoside-Diphosphate Kinase (ATP:DIDP), EC 2.7.4.6
   ATP + dIDP <-> ADP + dITP(4-)  (cytosol)
   Genes: WP_000963837.1

53. ATP:nucleoside-phosphate phosphotransferase
   ATP + Nucleoside phosphate <-> ADP + Nucleoside diphosphate  (cytosol)
   Genes: WE7_RS12230 or WP_001521613.1 or WE7_RS09360

54. 5-Nucleotidase (dAMP), EC 3.1.3.5, 3.1.3.89
   dAMP(2-) + H2O -> 2-deoxyadenosine + phosphate  (cytosol)
   Genes: WE7_RS10380 or WE7_RS22815

55. Deoxyadenosine Deaminase, EC 3.5.4.4
   2-deoxyadenosine + H2O + H+ -> Deoxyinosine + Ammonium  (cytosol)
   Genes: WE7_RS01235 or WP_000567490.1

56. 5-Nucleotidase (AMP), EC 3.1.3.5
   AMP + H2O -> Adenosine + phosphate  (cytosol)
   Genes: WE7_RS10380 or WE7_RS22815

57. Adenosine Kinase, EC 2.7.1.20, 2.7.1.74
   Adenosine + ATP -> ADP + AMP + H+  (cytosol)
   Genes: WE7_RS24840 or WP_001269520.1

58. 5-Nucleotidase (dGMP), EC 3.1.3.5, 3.1.3.89
   dGMP + H2O -> Deoxyguanosine + phosphate  (cytosol)
   Genes: WE7_RS22815 or WE7_RS10380

59. 3, 5-Cyclic-Nucleotide Phosphodiesterase, EC 3.1.4.17, 3.1.4.35
   3,5-cyclic GMP(1-) + H2O -> GMP + H+  (cytosol)
   Genes: WE7_RS15250

60. Guanylate Kinase (GMP:ATP), EC 2.7.4.8
   ATP + GMP <-> ADP + GDP  (cytosol)
   Genes: (WE7_RS12230 or WP_001521613.1 or WE7_RS09360) or (WP_001521613.1 or WE7_RS12230 or WE7_RS09360)

61. guanylate kinase (GMPdATP), EC 2.7.4.8
   dATP + GMP <-> dADP + GDP  (cytosol)
   Genes: WE7_RS12230 or WP_001521613.1 or WE7_RS09360

62. adenylate kinase (dATP)
   AMP + dATP <-> ADP + dADP  (cytosol)
   Genes: 1169339.3.709_17.peg

63. Nucleoside-Diphosphate Kinase (ATP:dADP), EC 2.7.4.6
   ATP + dADP <-> ADP + dATP  (cytosol)
   Genes: WE7_RS18425 or WP_000963837.1

64. ATP:AMP Phosphotransferase Ec:2.7.4.11
   ATP + dAMP(2-) <-> ADP + dADP  (cytosol)
   Genes: WE7_RS22855 or WP_001220233.1

65. GMP Reductase, EC 1.7.1.7
   GMP + 2 H+ + NADPH -> IMP + NADP+ + Ammonium  (cytosol)
   Genes: 1169339.3.287.peg

66. Adenylosuccinate Synthase, EC 6.3.4.4
   L-aspartate + GTP + IMP -> N6-(1,2-Dicarboxyethyl)-AMP + GDP + 2 H+ + phosphate  (cytosol)
   Genes: 1169339.3.5485.peg

67. IMP Dehydrogenase, EC 1.1.1.205
   H2O + IMP + NAD+ -> H+ + NADH + Xanthosine 5-phosphate  (cytosol)
   Genes: 1169339.3.3372_19.peg

68. GMP Synthase, EC 6.3.5.2
   ATP + L-glutamine + H2O + Xanthosine 5-phosphate -> AMP + L-glutamate + GMP + 2 H+ + Diphosphate  (cytosol)
   Genes: 1169339.3.3373_17.peg

69. 5-Nucleotidase (GMP), EC 3.1.3.5
   GMP + H2O -> Guanosine + phosphate  (cytosol)
   Genes: WE7_RS22815 or WE7_RS10380

70. Guanosine ribohydrolase, EC 3.2.2.1
   Guanosine + H2O -> Guanine + D-ribose  (cytosol)
   Genes: WE7_RS25210 or WE7_RS20175

71. guanosine kinase, EC 2.7.1.73
   ATP + Guanosine -> ADP + GMP + H+  (cytosol)
   Genes: WE7_RS22840

72. Guanosine Aminohydrolase, EC 3.5.4.15
   Guanosine + H2O + H+ <-> Ammonium + xanthosine  (cytosol)
   Genes: WE7_RS20845

73. Xanthosine hydrolase, EC 3.2.2.8
   H2O + xanthosine -> D-ribose + Xanthine  (cytosol)
   Genes: WE7_RS25210 or WE7_RS20175

74. 5-Nucleotidase (XMP), EC 3.1.3.5
   H2O + Xanthosine 5-phosphate -> phosphate + xanthosine  (cytosol)
   Genes: WE7_RS22815 or WE7_RS10380

75. Ribonucleoside-Diphosphate Reductase (ADP), EC 1.17.4.1
   ADP + Reduced thioredoxin -> dADP + H2O + Oxidized thioredoxin  (cytosol)
   Genes: WE7_RS19810 or (WE7_RS17735 and WE7_RS17745 and WE7_RS17740) or WE7_RS19815

76. Ribonucleoside-Diphosphate Reductase (GDP), EC 1.17.4.1
   GDP + Reduced thioredoxin -> dGDP + H2O + Oxidized thioredoxin  (cytosol)
   Genes: WE7_RS19810 or (WE7_RS17740 and WE7_RS17735 and WE7_RS17745) or WE7_RS19815

77. Ribonucleoside-Diphosphate Reductase (UDP), EC 1.17.4.1
   Reduced thioredoxin + UDP -> dUDP + H2O + Oxidized thioredoxin  (cytosol)
   Genes: WE7_RS19810 or (WE7_RS17735 and WE7_RS17745 and WE7_RS17740) or WE7_RS19815

78. ribonucleoside-triphosphate reductase (ATP), EC 1.17.4.2
   ATP + Reduced thioredoxin -> dATP + H2O + Oxidized thioredoxin  (cytosol)
   Genes: WE7_RS08400

79. ribonucleoside-triphosphate reductase (GTP), EC 1.17.4.2
   GTP + Reduced thioredoxin -> dGTP + H2O + Oxidized thioredoxin  (cytosol)
   Genes: WE7_RS08400

80. Sulfate Adenylyltransferase, EC 2.7.7.4
   ATP + H+ + sulfate -> 5-adenylyl sulfate(2-) + Diphosphate  (cytosol)
   Genes: 1169339.3.3620_9.peg or 1169339.3.3621_10.peg

81. Adenylyl-Sulfate Kinase, EC 2.7.1.25
   5-adenylyl sulfate(2-) + ATP -> ADP + H+ + Phosphoadenosine phosphosulfate  (cytosol)
   Genes: 1169339.3.3619.peg

82. Thymidine Kinase (ATP:Thymidine), EC 2.7.1.145, 2.7.1.21
   ATP + Thymidine -> ADP + dTMP + H+  (cytosol)
   Genes: (WP_000068076.1 or WE7_RS04615) or WP_001173673.1

83. UMP Kinase, EC 2.7.4.14, 2.7.4.22, 2.7.4.4
   ATP + UMP <-> ADP + UDP  (cytosol)
   Genes: (WE7_RS22855 or WP_001220233.1) or (WE7_RS12230 or WP_001521613.1 or WE7_RS09360)

84. ITPcytidine 5-phosphotransferase, EC 2.7.4.14
   Cytidine + ITP(3-) -> CMP + H+ + IDP(3-)  (cytosol)
   Genes: (WP_001522762.1 or WE7_RS06120) or (WE7_RS17035 or WP_001521180.1)

85. Nucleoside-Diphosphate Kinase (ATP:IDP), EC 2.7.4.6
   ATP + IDP(3-) <-> ADP + ITP(3-)  (cytosol)
   Genes: WE7_RS18425 or WP_000963837.1